Cardiolipin Biosynthesis CL(18:4(6Z,9Z,12Z,15Z)/20:5(5Z,8Z,11Z,14Z,17Z)/14:0/22:5(4Z,7Z,10Z,13Z,16Z)) (SMP0298337)

Organism: Mus musculus
Category: Metabolite Pathway / Metabolic

Summary:
Cardiolipin (CL) is an important component of the inner mitochondrial membrane where it constitutes about 20% of the total lipid composition. It is essential for the optimal function of numerous enzymes that are involved in mitochondrial energy metabolism (Wikipedia). Cardiolipin biosynthesis occurs mainly in the mitochondria, but there also exists an alternative synthesis route for CDP-diacylglycerol that takes place in the endoplasmic reticulum. This second route may supplement this pathway. All membrane-localized enzymes are coloured dark green in the image. First, dihydroxyacetone phosphate (or glycerone phosphate) from glycolysis is used by the cytosolic enzyme glycerol-3-phosphate dehydrogenase [NAD(+)] to synthesize sn-glycerol 3-phosphate. Second, the mitochondrial outer membrane enzyme glycerol-3-phosphate acyltransferase esterifies an acyl-group to the sn-1 position of sn-glycerol 3-phosphate to form 1-acyl-sn-glycerol 3-phosphate (lysophosphatidic acid or LPA). Third, the enzyme 1-acyl-sn-glycerol-3-phosphate acyltransferase converts LPA into phosphatidic acid (PA or 1,2-diacyl-sn-glycerol 3-phosphate) by esterifying an acyl-group to the sn-2 position of the glycerol backbone. PA is then transferred to the inner mitochondrial membrane to continue cardiolipin synthesis. Fourth, magnesium-dependent phosphatidate cytidylyltransferase catalyzes the conversion of PA into CDP-diacylglycerol. Fifth, CDP-diacylglycerol--glycerol-3-phosphate 3-phosphatidyltransferase synthesizes phosphatidylglycerophosphate (PGP). Sixth, phosphatidylglycerophosphatase and protein-tyrosine phosphatase dephosphorylates PGP to form phosphatidylglycerol (PG). Last, cardiolipin synthase catalyzes the synthesis of cardiolipin by transferring a phosphatidyl group from a second CDP-diacylglycerol to PG. It requires a divalent metal cation cofactor.

Reactions among these elements:
1. Dihydroxyacetone phosphate + NADH => Glycerol 3-phosphate + NAD; catalysed by Glycerol-3-phosphate dehydrogenase [NAD(+)], cytoplasmic (Gpd1)
2. Stearidonoyl-CoA + Glycerol 3-phosphate => Coenzyme A + LysoPA(18:4(6Z,9Z,12Z,15Z)/0:0); catalysed by Glycerol-3-phosphate acyltransferase (Gpam)
3. LysoPA(18:4(6Z,9Z,12Z,15Z)/0:0) + Eicosapentaenoyl-CoA => Coenzyme A + PA(18:4(6Z,9Z,12Z,15Z)/20:5(5Z,8Z,11Z,14Z,17Z)); catalysed by 1-Acyl-sn-glycerol-3-phosphate acyltransferase epsilon

Proteins:
Glycerol-3-phosphate dehydrogenase [NAD(+)], cytoplasmic (Gpd1, P13707); Glycerol-3-phosphate dehydrogenase [NAD(+)], cytoplasmic (Gpd1, Q5DTS5); 1-Acyl-sn-glycerol-3-phosphate acyltransferase epsilon (Agpat5, Q9D1E8); 1-acyl-sn-glycerol-3-phosphate acyltransferase epsilon (Agpat5, Q8CGN6); Phosphatidate cytidylyltransferase 2 (Cds2, Q99L43); Phosphatidate cytidylyltransferase 2 (Cds2, Q6NSU1); CDP-diacylglycerol--glycerol-3-phosphate 3-phosphatidyltransferase, mitochondrial (Pgs1, Q8BHF7); CDP-diacylglycerol--glycerol-3-phosphate 3-phosphatidyltransferase, mitochondrial (Pgs1, Q8R4R7); Phosphatidylglycerophosphatase and protein-tyrosine phosphatase 1 (Ptpmt1, Q66GT5); Phosphatidylglycerophosphatase and protein-tyrosine phosphatase 1 (Ptpmt1, Q9D622); Glycerol-3-phosphate acyltransferase; Cardiolipin synthase

Genes in the diagram:
Gpam, Crls1

Metabolites:
Coenzyme A; Cytidine monophosphate; Cytidine triphosphate; Dihydroxyacetone phosphate; Eicosapentaenoyl-CoA; Glycerol 3-phosphate; Hydrogen Ion; LysoPA(18:4(6Z,9Z,12Z,15Z)/0:0); NAD; NADH; PA(18:4(6Z,9Z,12Z,15Z)/20:5(5Z,8Z,11Z,14Z,17Z)); PG(16:0/16:0); Phosphate; Pyrophosphate; Stearidonoyl-CoA; Water

References:
PMID 3027100, PMID 3755721, PMID 3015943, PMID 1721057, PMID 16682971, PMID 16141072